Inositol phosphate metabolism in an organism or community that the file does not name
Subsystem of SRR9221948.asm1 (Gibbons-Lab/2021_microbiome_course_data), a genome-scale metabolic model of an organism or community that the file does not name. It holds 3 reactions and 2 genes.
The model file names no subsystems; reactions are grouped by the subsystem or pathway that their identifiers have in BiGG, VMH, KEGG or MetaCyc, so a group may be only a fragment of its pathway.

reaction | equation | compartment | EC | gene rule | PMID
MI1PS: Myo Inositol 1 phosphate synthase | D-Glucose 6-phosphate → 1D-myo-Inositol 1-phosphate | cytosol | 5.5.1.4 | k141_50_21 | -
MI3PS: 1D-myo-inositol-3-phosphate lyase (isomerizing) | D-Glucose 6-phosphate ⇌ 1D-myo-Inositol 3-phosphate | cytosol | 5.5.1.4 | k141_50_21 | -
MI3PP: 1D-myo-Inositol 3-phosphate phosphohydrolase | H2O + 1D-myo-Inositol 3-phosphate → Myo-Inositol + Phosphate | cytosol | 3.1.3.25 | k141_82_66 | -

Genes: k141_50_21, k141_82_66